Reactions with no subsystem in Kluyveromyces marxianus (part 1 of 3)
Subsystem of The Consensus Genome-Scale Metabolic Model of Kluyveromyces marxianus (LabFisUFV/KmarxianusEthanol), a genome-scale metabolic model of Kluyveromyces marxianus. It holds 991 reactions and 928 genes.

1. usage_prot_A0A1L7LMC3
   prot_pool → prot_A0A1L7LMC3  (cytoplasm)
   Genes: KLMA_90012

2. usage_prot_A0A1L7LME2
   prot_pool → prot_A0A1L7LME2  (cytoplasm)
   Genes: KLMA_60558

3. usage_prot_W0T241
   prot_pool → prot_W0T241  (cytoplasm)
   Genes: BIO5

4. usage_prot_W0T243
   prot_pool → prot_W0T243  (cytoplasm)
   Genes: ARN2

5. usage_prot_W0T264
   prot_pool → prot_W0T264  (cytoplasm)
   Genes: APA2

6. usage_prot_W0T294
   prot_pool → prot_W0T294  (cytoplasm)
   Genes: HIS4

7. usage_prot_W0T2B8
   prot_pool → prot_W0T2B8  (cytoplasm)
   Genes: MET2

8. usage_prot_W0T2F2
   prot_pool → prot_W0T2F2  (cytoplasm)
   Genes: COQ6

9. usage_prot_W0T2I1
   prot_pool → prot_W0T2I1  (cytoplasm)
   Genes: PHO87

10. usage_prot_W0T2J4
   prot_pool → prot_W0T2J4  (cytoplasm)
   Genes: ARN2

11. usage_prot_W0T2K0
   prot_pool → prot_W0T2K0  (cytoplasm)
   Genes: CHA1

12. usage_prot_W0T2L5
   prot_pool → prot_W0T2L5  (cytoplasm)
   Genes: ARG1

13. usage_prot_W0T2N2
   prot_pool → prot_W0T2N2  (cytoplasm)
   Genes: ATG22

14. usage_prot_W0T2P5
   prot_pool → prot_W0T2P5  (cytoplasm)
   Genes: SER1

15. usage_prot_W0T2R0
   prot_pool → prot_W0T2R0  (cytoplasm)
   Genes: LPP1

16. usage_prot_W0T2S9
   prot_pool → prot_W0T2S9  (cytoplasm)
   Genes: PLB

17. usage_prot_W0T2U3
   prot_pool → prot_W0T2U3  (cytoplasm)
   Genes: PIK1

18. usage_prot_W0T2W0
   prot_pool → prot_W0T2W0  (cytoplasm)
   Genes: MCH2

19. usage_prot_W0T2W9
   prot_pool → prot_W0T2W9  (cytoplasm)
   Genes: KLMA_10305

20. usage_prot_W0T2Z0
   prot_pool → prot_W0T2Z0  (cytoplasm)
   Genes: ACO2a

21. usage_prot_W0T302
   prot_pool → prot_W0T302  (cytoplasm)
   Genes: COQ3

22. usage_prot_W0T310
   prot_pool → prot_W0T310  (cytoplasm)
   Genes: YUR1

23. usage_prot_W0T325
   prot_pool → prot_W0T325  (cytoplasm)
   Genes: FEN2

24. usage_prot_W0T382
   prot_pool → prot_W0T382  (cytoplasm)
   Genes: KLMA_10435

25. usage_prot_W0T3A2
   prot_pool → prot_W0T3A2  (cytoplasm)
   Genes: MET8

26. usage_prot_W0T3B0
   prot_pool → prot_W0T3B0  (cytoplasm)
   Genes: PYC2

27. usage_prot_W0T3B6
   prot_pool → prot_W0T3B6  (cytoplasm)
   Genes: TNA1

28. usage_prot_W0T3E2
   prot_pool → prot_W0T3E2  (cytoplasm)
   Genes: ADE4

29. usage_prot_W0T3E9
   prot_pool → prot_W0T3E9  (cytoplasm)
   Genes: DIT2

30. usage_prot_W0T3G4
   prot_pool → prot_W0T3G4  (cytoplasm)
   Genes: ERG8

31. usage_prot_W0T3H5
   prot_pool → prot_W0T3H5  (cytoplasm)
   Genes: PGK

32. usage_prot_W0T3I1
   prot_pool → prot_W0T3I1  (cytoplasm)
   Genes: HGT1

33. usage_prot_W0T3K1
   prot_pool → prot_W0T3K1  (cytoplasm)
   Genes: TIM17

34. usage_prot_W0T3K2
   prot_pool → prot_W0T3K2  (cytoplasm)
   Genes: BIO4

35. usage_prot_W0T3M6
   prot_pool → prot_W0T3M6  (cytoplasm)
   Genes: SET2

36. usage_prot_W0T3N4
   prot_pool → prot_W0T3N4  (cytoplasm)
   Genes: CAB1

37. usage_prot_W0T3P9
   prot_pool → prot_W0T3P9  (cytoplasm)
   Genes: GLK1

38. usage_prot_W0T3S0
   prot_pool → prot_W0T3S0  (cytoplasm)
   Genes: GNP1

39. usage_prot_W0T3S7
   prot_pool → prot_W0T3S7  (cytoplasm)
   Genes: ARG4

40. usage_prot_W0T3S9
   prot_pool → prot_W0T3S9  (cytoplasm)
   Genes: DAL5

41. usage_prot_W0T3T5
   prot_pool → prot_W0T3T5  (cytoplasm)
   Genes: NPY1

42. usage_prot_W0T3V0
   prot_pool → prot_W0T3V0  (cytoplasm)
   Genes: CDR4

43. usage_prot_W0T3V3
   prot_pool → prot_W0T3V3  (cytoplasm)
   Genes: KYE1

44. usage_prot_W0T3V7
   prot_pool → prot_W0T3V7  (cytoplasm)
   Genes: CAN1

45. usage_prot_W0T3V9
   prot_pool → prot_W0T3V9  (cytoplasm)
   Genes: GND1

46. usage_prot_W0T3X2
   prot_pool → prot_W0T3X2  (cytoplasm)
   Genes: MES1

47. usage_prot_W0T3X7
   prot_pool → prot_W0T3X7  (cytoplasm)
   Genes: FOL1

48. usage_prot_W0T3X8
   prot_pool → prot_W0T3X8  (cytoplasm)
   Genes: FOL2

49. usage_prot_W0T3Y2
   prot_pool → prot_W0T3Y2  (cytoplasm)
   Genes: HER2

50. usage_prot_W0T3Y7
   prot_pool → prot_W0T3Y7  (cytoplasm)
   Genes: LCB1

51. usage_prot_W0T3Y8
   prot_pool → prot_W0T3Y8  (cytoplasm)
   Genes: DPS1

52. usage_prot_W0T3Z8
   prot_pool → prot_W0T3Z8  (cytoplasm)
   Genes: TGL3

53. usage_prot_W0T403
   prot_pool → prot_W0T403  (cytoplasm)
   Genes: FAU1

54. usage_prot_W0T408
   prot_pool → prot_W0T408  (cytoplasm)
   Genes: INU1

55. usage_prot_W0T415
   prot_pool → prot_W0T415  (cytoplasm)
   Genes: NDE1

56. usage_prot_W0T423
   prot_pool → prot_W0T423  (cytoplasm)
   Genes: UTR4

57. usage_prot_W0T427
   prot_pool → prot_W0T427  (cytoplasm)
   Genes: SPF1

58. usage_prot_W0T443
   prot_pool → prot_W0T443  (cytoplasm)
   Genes: FUR1

59. usage_prot_W0T453
   prot_pool → prot_W0T453  (cytoplasm)
   Genes: PRS5

60. usage_prot_W0T462
   prot_pool → prot_W0T462  (cytoplasm)
   Genes: YAT1

61. usage_prot_W0T472
   prot_pool → prot_W0T472  (cytoplasm)
   Genes: TSC13

62. usage_prot_W0T477
   prot_pool → prot_W0T477  (cytoplasm)
   Genes: KLMA_10009

63. usage_prot_W0T484
   prot_pool → prot_W0T484  (cytoplasm)
   Genes: RRT8

64. usage_prot_W0T491
   prot_pool → prot_W0T491  (cytoplasm)
   Genes: CTS1

65. usage_prot_W0T492
   prot_pool → prot_W0T492  (cytoplasm)
   Genes: MOS1

66. usage_prot_W0T4A4
   prot_pool → prot_W0T4A4  (cytoplasm)
   Genes: ECM38

67. usage_prot_W0T4C3
   prot_pool → prot_W0T4C3  (cytoplasm)
   Genes: URA4

68. usage_prot_W0T4D8
   prot_pool → prot_W0T4D8  (cytoplasm)
   Genes: OPT1

69. usage_prot_W0T4E2
   prot_pool → prot_W0T4E2  (cytoplasm)
   Genes: ADY2

70. usage_prot_W0T4E3
   prot_pool → prot_W0T4E3  (cytoplasm)
   Genes: SNQ2

71. usage_prot_W0T4E8
   prot_pool → prot_W0T4E8  (cytoplasm)
   Genes: CHS2

72. usage_prot_W0T4F1
   prot_pool → prot_W0T4F1  (cytoplasm)
   Genes: SAM2

73. usage_prot_W0T4F5
   prot_pool → prot_W0T4F5  (cytoplasm)
   Genes: NDK1

74. usage_prot_W0T4G1
   prot_pool → prot_W0T4G1  (cytoplasm)
   Genes: MDL1

75. usage_prot_W0T4H2
   prot_pool → prot_W0T4H2  (cytoplasm)
   Genes: FMP42

76. usage_prot_W0T4H7
   prot_pool → prot_W0T4H7  (cytoplasm)
   Genes: HEM4

77. usage_prot_W0T4I6
   prot_pool → prot_W0T4I6  (cytoplasm)
   Genes: SOL3

78. usage_prot_W0T4J0
   prot_pool → prot_W0T4J0  (cytoplasm)
   Genes: LSC2

79. usage_prot_W0T4J1
   prot_pool → prot_W0T4J1  (cytoplasm)
   Genes: GPX2

80. usage_prot_W0T4J4
   prot_pool → prot_W0T4J4  (cytoplasm)
   Genes: PFK1

81. usage_prot_W0T4J5
   prot_pool → prot_W0T4J5  (cytoplasm)
   Genes: TGL2

82. usage_prot_W0T4J6
   prot_pool → prot_W0T4J6  (cytoplasm)
   Genes: TSL1

83. usage_prot_W0T4J7
   prot_pool → prot_W0T4J7  (cytoplasm)
   Genes: BPT1

84. usage_prot_W0T4K1
   prot_pool → prot_W0T4K1  (cytoplasm)
   Genes: XYL1

85. usage_prot_W0T4M1
   prot_pool → prot_W0T4M1  (cytoplasm)
   Genes: ADY2

86. usage_prot_W0T4N3
   prot_pool → prot_W0T4N3  (cytoplasm)
   Genes: TPO5

87. usage_prot_W0T4N5
   prot_pool → prot_W0T4N5  (cytoplasm)
   Genes: FEN1

88. usage_prot_W0T4N6
   prot_pool → prot_W0T4N6  (cytoplasm)
   Genes: OST1

89. usage_prot_W0T4P7
   prot_pool → prot_W0T4P7  (cytoplasm)
   Genes: CCC1

90. usage_prot_W0T4R5
   prot_pool → prot_W0T4R5  (cytoplasm)
   Genes: PGI1

91. usage_prot_W0T4R9
   prot_pool → prot_W0T4R9  (cytoplasm)
   Genes: KLMA_10169

92. usage_prot_W0T4S5
   prot_pool → prot_W0T4S5  (cytoplasm)
   Genes: HIS2

93. usage_prot_W0T4T2
   prot_pool → prot_W0T4T2  (cytoplasm)
   Genes: SOU1

94. usage_prot_W0T4T5
   prot_pool → prot_W0T4T5  (cytoplasm)
   Genes: GPD1

95. usage_prot_W0T4T7
   prot_pool → prot_W0T4T7  (cytoplasm)
   Genes: SSU1

96. usage_prot_W0T4U6
   prot_pool → prot_W0T4U6  (cytoplasm)
   Genes: ADE1

97. usage_prot_W0T4W6
   prot_pool → prot_W0T4W6  (cytoplasm)
   Genes: DAL3

98. usage_prot_W0T4W9
   prot_pool → prot_W0T4W9  (cytoplasm)
   Genes: ABZ2

99. usage_prot_W0T4Y9
   prot_pool → prot_W0T4Y9  (cytoplasm)
   Genes: KLMA_10234

100. usage_prot_W0T4Z5
   prot_pool → prot_W0T4Z5  (cytoplasm)
   Genes: ATM1

101. usage_prot_W0T4Z7
   prot_pool → prot_W0T4Z7  (cytoplasm)
   Genes: OLE1

102. usage_prot_W0T500
   prot_pool → prot_W0T500  (cytoplasm)
   Genes: SET5

103. usage_prot_W0T503
   prot_pool → prot_W0T503  (cytoplasm)
   Genes: COQ2

104. usage_prot_W0T504
   prot_pool → prot_W0T504  (cytoplasm)
   Genes: PGU1

105. usage_prot_W0T517
   prot_pool → prot_W0T517  (cytoplasm)
   Genes: ARO8

106. usage_prot_W0T518
   prot_pool → prot_W0T518  (cytoplasm)
   Genes: ACH1

107. usage_prot_W0T527
   prot_pool → prot_W0T527  (cytoplasm)
   Genes: NDI1

108. usage_prot_W0T533
   prot_pool → prot_W0T533  (cytoplasm)
   Genes: HGT1

109. usage_prot_W0T534
   prot_pool → prot_W0T534  (cytoplasm)
   Genes: KLMA_20057

110. usage_prot_W0T536
   prot_pool → prot_W0T536  (cytoplasm)
   Genes: SMP3

111. usage_prot_W0T537
   prot_pool → prot_W0T537  (cytoplasm)
   Genes: PPA2

112. usage_prot_W0T541
   prot_pool → prot_W0T541  (cytoplasm)
   Genes: HPT1

113. usage_prot_W0T543
   prot_pool → prot_W0T543  (cytoplasm)
   Genes: KLMA_20284

114. usage_prot_W0T562
   prot_pool → prot_W0T562  (cytoplasm)
   Genes: AGX1

115. usage_prot_W0T570
   prot_pool → prot_W0T570  (cytoplasm)
   Genes: COQ5

116. usage_prot_W0T576
   prot_pool → prot_W0T576  (cytoplasm)
   Genes: DGK1

117. usage_prot_W0T5A6
   prot_pool → prot_W0T5A6  (cytoplasm)
   Genes: CYB2

118. usage_prot_W0T5B1
   prot_pool → prot_W0T5B1  (cytoplasm)
   Genes: MST1

119. usage_prot_W0T5C0
   prot_pool → prot_W0T5C0  (cytoplasm)
   Genes: FPS1

120. usage_prot_W0T5C5
   prot_pool → prot_W0T5C5  (cytoplasm)
   Genes: GAP1

121. usage_prot_W0T5D1
   prot_pool → prot_W0T5D1  (cytoplasm)
   Genes: PDA1

122. usage_prot_W0T5D7
   prot_pool → prot_W0T5D7  (cytoplasm)
   Genes: CHS3

123. usage_prot_W0T5D8
   prot_pool → prot_W0T5D8  (cytoplasm)
   Genes: CYS3

124. usage_prot_W0T5E0
   prot_pool → prot_W0T5E0  (cytoplasm)
   Genes: CDC21

125. usage_prot_W0T5E4
   prot_pool → prot_W0T5E4  (cytoplasm)
   Genes: folD

126. usage_prot_W0T5F3
   prot_pool → prot_W0T5F3  (cytoplasm)
   Genes: KLMA_10429

127. usage_prot_W0T5F5
   prot_pool → prot_W0T5F5  (cytoplasm)
   Genes: MET7

128. usage_prot_W0T5F9
   prot_pool → prot_W0T5F9  (cytoplasm)
   Genes: DED81

129. usage_prot_W0T5G3
   prot_pool → prot_W0T5G3  (cytoplasm)
   Genes: PGS1

130. usage_prot_W0T5I5
   prot_pool → prot_W0T5I5  (cytoplasm)
   Genes: FMO1

131. usage_prot_W0T5I6
   prot_pool → prot_W0T5I6  (cytoplasm)
   Genes: ARO4

132. usage_prot_W0T5J3
   prot_pool → prot_W0T5J3  (cytoplasm)
   Genes: SEC61

133. usage_prot_W0T5M1
   prot_pool → prot_W0T5M1  (cytoplasm)
   Genes: CHO1

134. usage_prot_W0T5M3
   prot_pool → prot_W0T5M3  (cytoplasm)
   Genes: TRP4

135. usage_prot_W0T5M8
   prot_pool → prot_W0T5M8  (cytoplasm)
   Genes: SSA2

136. usage_prot_W0T5N2
   prot_pool → prot_W0T5N2  (cytoplasm)
   Genes: ROT2

137. usage_prot_W0T5N8
   prot_pool → prot_W0T5N8  (cytoplasm)
   Genes: BAT1

138. usage_prot_W0T5N9
   prot_pool → prot_W0T5N9  (cytoplasm)
   Genes: URA3

139. usage_prot_W0T5P5
   prot_pool → prot_W0T5P5  (cytoplasm)
   Genes: ARN1

140. usage_prot_W0T5P9
   prot_pool → prot_W0T5P9  (cytoplasm)
   Genes: LDH1

141. usage_prot_W0T5Q1
   prot_pool → prot_W0T5Q1  (cytoplasm)
   Genes: SES1

142. usage_prot_W0T5Q3
   prot_pool → prot_W0T5Q3  (cytoplasm)
   Genes: NFS1

143. usage_prot_W0T5S6
   prot_pool → prot_W0T5S6  (cytoplasm)
   Genes: LYS21

144. usage_prot_W0T5T4
   prot_pool → prot_W0T5T4  (cytoplasm)
   Genes: GLY1

145. usage_prot_W0T5U0
   prot_pool → prot_W0T5U0  (cytoplasm)
   Genes: NPP1

146. usage_prot_W0T5U7
   prot_pool → prot_W0T5U7  (cytoplasm)
   Genes: SLM5

147. usage_prot_W0T5V9
   prot_pool → prot_W0T5V9  (cytoplasm)
   Genes: GAL10

148. usage_prot_W0T5W0
   prot_pool → prot_W0T5W0  (cytoplasm)
   Genes: SEC66

149. usage_prot_W0T5W3
   prot_pool → prot_W0T5W3  (cytoplasm)
   Genes: TPO3

150. usage_prot_W0T5X4
   prot_pool → prot_W0T5X4  (cytoplasm)
   Genes: YCT1

151. usage_prot_W0T5X5
   prot_pool → prot_W0T5X5  (cytoplasm)
   Genes: DIA4

152. usage_prot_W0T5X9
   prot_pool → prot_W0T5X9  (cytoplasm)
   Genes: FCY2

153. usage_prot_W0T5Y2
   prot_pool → prot_W0T5Y2  (cytoplasm)
   Genes: ADH4a

154. usage_prot_W0T5Y3
   prot_pool → prot_W0T5Y3  (cytoplasm)
   Genes: LCB2

155. usage_prot_W0T616
   prot_pool → prot_W0T616  (cytoplasm)
   Genes: IAH1

156. usage_prot_W0T620
   prot_pool → prot_W0T620  (cytoplasm)
   Genes: KLMA_20377

157. usage_prot_W0T623
   prot_pool → prot_W0T623  (cytoplasm)
   Genes: MIOX5

158. usage_prot_W0T633
   prot_pool → prot_W0T633  (cytoplasm)
   Genes: YPR1

159. usage_prot_W0T640
   prot_pool → prot_W0T640  (cytoplasm)
   Genes: DLD1

160. usage_prot_W0T642
   prot_pool → prot_W0T642  (cytoplasm)
   Genes: KLMA_20402

161. usage_prot_W0T644
   prot_pool → prot_W0T644  (cytoplasm)
   Genes: RIB4

162. usage_prot_W0T645
   prot_pool → prot_W0T645  (cytoplasm)
   Genes: FUR4

163. usage_prot_W0T647
   prot_pool → prot_W0T647  (cytoplasm)
   Genes: HYR1

164. usage_prot_W0T656
   prot_pool → prot_W0T656  (cytoplasm)
   Genes: VMA16

165. usage_prot_W0T657
   prot_pool → prot_W0T657  (cytoplasm)
   Genes: DNF3

166. usage_prot_W0T673
   prot_pool → prot_W0T673  (cytoplasm)
   Genes: CIT1

167. usage_prot_W0T677
   prot_pool → prot_W0T677  (cytoplasm)
   Genes: DNM1

168. usage_prot_W0T679
   prot_pool → prot_W0T679  (cytoplasm)
   Genes: CTM1

169. usage_prot_W0T686
   prot_pool → prot_W0T686  (cytoplasm)
   Genes: PAH1

170. usage_prot_W0T691
   prot_pool → prot_W0T691  (cytoplasm)
   Genes: uapC

171. usage_prot_W0T697
   prot_pool → prot_W0T697  (cytoplasm)
   Genes: BIO3

172. usage_prot_W0T6A2
   prot_pool → prot_W0T6A2  (cytoplasm)
   Genes: KLMA_10012

173. usage_prot_W0T6A3
   prot_pool → prot_W0T6A3  (cytoplasm)
   Genes: KLMA_10684

174. usage_prot_W0T6B0
   prot_pool → prot_W0T6B0  (cytoplasm)
   Genes: PEP12

175. usage_prot_W0T6B9
   prot_pool → prot_W0T6B9  (cytoplasm)
   Genes: GFA1

176. usage_prot_W0T6C5
   prot_pool → prot_W0T6C5  (cytoplasm)
   Genes: PBN1

177. usage_prot_W0T6D1
   prot_pool → prot_W0T6D1  (cytoplasm)
   Genes: ADK1

178. usage_prot_W0T6D2
   prot_pool → prot_W0T6D2  (cytoplasm)
   Genes: BUD16

179. usage_prot_W0T6D8
   prot_pool → prot_W0T6D8  (cytoplasm)
   Genes: GDH2

180. usage_prot_W0T6F3
   prot_pool → prot_W0T6F3  (cytoplasm)
   Genes: KTR3

181. usage_prot_W0T6H6
   prot_pool → prot_W0T6H6  (cytoplasm)
   Genes: RMT2

182. usage_prot_W0T6I3
   prot_pool → prot_W0T6I3  (cytoplasm)
   Genes: dao1

183. usage_prot_W0T6I8
   prot_pool → prot_W0T6I8  (cytoplasm)
   Genes: DFR1

184. usage_prot_W0T6J0
   prot_pool → prot_W0T6J0  (cytoplasm)
   Genes: POT1

185. usage_prot_W0T6J6
   prot_pool → prot_W0T6J6  (cytoplasm)
   Genes: DTR1

186. usage_prot_W0T6J7
   prot_pool → prot_W0T6J7  (cytoplasm)
   Genes: GOR1

187. usage_prot_W0T6K0
   prot_pool → prot_W0T6K0  (cytoplasm)
   Genes: FZO1

188. usage_prot_W0T6K2
   prot_pool → prot_W0T6K2  (cytoplasm)
   Genes: AVT2

189. usage_prot_W0T6K7
   prot_pool → prot_W0T6K7  (cytoplasm)
   Genes: LYP1

190. usage_prot_W0T6K8
   prot_pool → prot_W0T6K8  (cytoplasm)
   Genes: ECM31

191. usage_prot_W0T6L0
   prot_pool → prot_W0T6L0  (cytoplasm)
   Genes: ATO3

192. usage_prot_W0T6L3
   prot_pool → prot_W0T6L3  (cytoplasm)
   Genes: PMP47A

193. usage_prot_W0T6L6
   prot_pool → prot_W0T6L6  (cytoplasm)
   Genes: ARO10

194. usage_prot_W0T6M2
   prot_pool → prot_W0T6M2  (cytoplasm)
   Genes: TYR1

195. usage_prot_W0T6N2
   prot_pool → prot_W0T6N2  (cytoplasm)
   Genes: CTS2

196. usage_prot_W0T6N5
   prot_pool → prot_W0T6N5  (cytoplasm)
   Genes: PHO12

197. usage_prot_W0T6N9
   prot_pool → prot_W0T6N9  (cytoplasm)
   Genes: KLMA_10137

198. usage_prot_W0T6P2
   prot_pool → prot_W0T6P2  (cytoplasm)
   Genes: FRE4

199. usage_prot_W0T6Q1
   prot_pool → prot_W0T6Q1  (cytoplasm)
   Genes: SDL1

200. usage_prot_W0T6Q2
   prot_pool → prot_W0T6Q2  (cytoplasm)
   Genes: PHO3

201. usage_prot_W0T6Q3
   prot_pool → prot_W0T6Q3  (cytoplasm)
   Genes: TPS2

202. usage_prot_W0T6Q9
   prot_pool → prot_W0T6Q9  (cytoplasm)
   Genes: RBK1

203. usage_prot_W0T6R0
   prot_pool → prot_W0T6R0  (cytoplasm)
   Genes: COX15

204. usage_prot_W0T6R3
   prot_pool → prot_W0T6R3  (cytoplasm)
   Genes: HEM2

205. usage_prot_W0T6R6
   prot_pool → prot_W0T6R6  (cytoplasm)
   Genes: amdS

206. usage_prot_W0T6R7
   prot_pool → prot_W0T6R7  (cytoplasm)
   Genes: PMT1

207. usage_prot_W0T6R8
   prot_pool → prot_W0T6R8  (cytoplasm)
   Genes: KLMA_20043

208. usage_prot_W0T6S2
   prot_pool → prot_W0T6S2  (cytoplasm)
   Genes: CWH41

209. usage_prot_W0T6S6
   prot_pool → prot_W0T6S6  (cytoplasm)
   Genes: SHM2

210. usage_prot_W0T6S7
   prot_pool → prot_W0T6S7  (cytoplasm)
   Genes: aldA

211. usage_prot_W0T6T5
   prot_pool → prot_W0T6T5  (cytoplasm)
   Genes: PUT4

212. usage_prot_W0T6U1
   prot_pool → prot_W0T6U1  (cytoplasm)
   Genes: GPI14

213. usage_prot_W0T6V3
   prot_pool → prot_W0T6V3  (cytoplasm)
   Genes: HAM1

214. usage_prot_W0T6V5
   prot_pool → prot_W0T6V5  (cytoplasm)
   Genes: THI20

215. usage_prot_W0T6V7
   prot_pool → prot_W0T6V7  (cytoplasm)
   Genes: SRP102

216. usage_prot_W0T6W0
   prot_pool → prot_W0T6W0  (cytoplasm)
   Genes: GPM2

217. usage_prot_W0T6W1
   prot_pool → prot_W0T6W1  (cytoplasm)
   Genes: GPM1

218. usage_prot_W0T6W8
   prot_pool → prot_W0T6W8  (cytoplasm)
   Genes: DAL1

219. usage_prot_W0T6X1
   prot_pool → prot_W0T6X1  (cytoplasm)
   Genes: ERG9

220. usage_prot_W0T6Z0
   prot_pool → prot_W0T6Z0  (cytoplasm)
   Genes: GUF1

221. usage_prot_W0T704
   prot_pool → prot_W0T704  (cytoplasm)
   Genes: DCD1

222. usage_prot_W0T710
   prot_pool → prot_W0T710  (cytoplasm)
   Genes: HFD1

223. usage_prot_W0T717
   prot_pool → prot_W0T717  (cytoplasm)
   Genes: GSH2

224. usage_prot_W0T718
   prot_pool → prot_W0T718  (cytoplasm)
   Genes: AAT1

225. usage_prot_W0T719
   prot_pool → prot_W0T719  (cytoplasm)
   Genes: HRD1

226. usage_prot_W0T723
   prot_pool → prot_W0T723  (cytoplasm)
   Genes: ADH4

227. usage_prot_W0T747
   prot_pool → prot_W0T747  (cytoplasm)
   Genes: ALG7

228. usage_prot_W0T754
   prot_pool → prot_W0T754  (cytoplasm)
   Genes: URH1

229. usage_prot_W0T759
   prot_pool → prot_W0T759  (cytoplasm)
   Genes: SPO1

230. usage_prot_W0T760
   prot_pool → prot_W0T760  (cytoplasm)
   Genes: PXA1

231. usage_prot_W0T771
   prot_pool → prot_W0T771  (cytoplasm)
   Genes: GUA1

232. usage_prot_W0T776
   prot_pool → prot_W0T776  (cytoplasm)
   Genes: DGA1

233. usage_prot_W0T778
   prot_pool → prot_W0T778  (cytoplasm)
   Genes: ARG2

234. usage_prot_W0T790
   prot_pool → prot_W0T790  (cytoplasm)
   Genes: amdS

235. usage_prot_W0T793
   prot_pool → prot_W0T793  (cytoplasm)
   Genes: LCB3

236. usage_prot_W0T7A9
   prot_pool → prot_W0T7A9  (cytoplasm)
   Genes: TRX3

237. usage_prot_W0T7B9
   prot_pool → prot_W0T7B9  (cytoplasm)
   Genes: PET8

238. usage_prot_W0T7C2
   prot_pool → prot_W0T7C2  (cytoplasm)
   Genes: JEN1

239. usage_prot_W0T7C4
   prot_pool → prot_W0T7C4  (cytoplasm)
   Genes: CYR1

240. usage_prot_W0T7C5
   prot_pool → prot_W0T7C5  (cytoplasm)
   Genes: TPN1

241. usage_prot_W0T7C7
   prot_pool → prot_W0T7C7  (cytoplasm)
   Genes: POX1

242. usage_prot_W0T7D6
   prot_pool → prot_W0T7D6  (cytoplasm)
   Genes: KLMA_20505

243. usage_prot_W0T7D8
   prot_pool → prot_W0T7D8  (cytoplasm)
   Genes: LAC12

244. usage_prot_W0T7E0
   prot_pool → prot_W0T7E0  (cytoplasm)
   Genes: GPT2

245. usage_prot_W0T7E5
   prot_pool → prot_W0T7E5  (cytoplasm)
   Genes: PDB1

246. usage_prot_W0T7F0
   prot_pool → prot_W0T7F0  (cytoplasm)
   Genes: TGL4

247. usage_prot_W0T7F7
   prot_pool → prot_W0T7F7  (cytoplasm)
   Genes: CYS4

248. usage_prot_W0T7G1
   prot_pool → prot_W0T7G1  (cytoplasm)
   Genes: CYT1

249. usage_prot_W0T7G3
   prot_pool → prot_W0T7G3  (cytoplasm)
   Genes: OPI3

250. usage_prot_W0T7H6
   prot_pool → prot_W0T7H6  (cytoplasm)
   Genes: KLMA_30282

251. usage_prot_W0T7I0
   prot_pool → prot_W0T7I0  (cytoplasm)
   Genes: ERG3

252. usage_prot_W0T7I3
   prot_pool → prot_W0T7I3  (cytoplasm)
   Genes: DAO1

253. usage_prot_W0T7I7
   prot_pool → prot_W0T7I7  (cytoplasm)
   Genes: ADK2

254. usage_prot_W0T7J3
   prot_pool → prot_W0T7J3  (cytoplasm)
   Genes: MET14

255. usage_prot_W0T7J6
   prot_pool → prot_W0T7J6  (cytoplasm)
   Genes: ADE13

256. usage_prot_W0T7J7
   prot_pool → prot_W0T7J7  (cytoplasm)
   Genes: GPI13

257. usage_prot_W0T7J8
   prot_pool → prot_W0T7J8  (cytoplasm)
   Genes: SLY41

258. usage_prot_W0T7K3
   prot_pool → prot_W0T7K3  (cytoplasm)
   Genes: IDH2

259. usage_prot_W0T7K6
   prot_pool → prot_W0T7K6  (cytoplasm)
   Genes: ACO2b

260. usage_prot_W0T7K8
   prot_pool → prot_W0T7K8  (cytoplasm)
   Genes: KLMA_20580

261. usage_prot_W0T7K9
   prot_pool → prot_W0T7K9  (cytoplasm)
   Genes: ENO1

262. usage_prot_W0T7L9
   prot_pool → prot_W0T7L9  (cytoplasm)
   Genes: SCT1

263. usage_prot_W0T7M0
   prot_pool → prot_W0T7M0  (cytoplasm)
   Genes: ILV2

264. usage_prot_W0T7M6
   prot_pool → prot_W0T7M6  (cytoplasm)
   Genes: ugcgb

265. usage_prot_W0T7N1
   prot_pool → prot_W0T7N1  (cytoplasm)
   Genes: GAL1

266. usage_prot_W0T7P4
   prot_pool → prot_W0T7P4  (cytoplasm)
   Genes: SSY1

267. usage_prot_W0T7P9
   prot_pool → prot_W0T7P9  (cytoplasm)
   Genes: KLMA_30357

268. usage_prot_W0T7R3
   prot_pool → prot_W0T7R3  (cytoplasm)
   Genes: LSB6

269. usage_prot_W0T7R4
   prot_pool → prot_W0T7R4  (cytoplasm)
   Genes: KLMA_20368

270. usage_prot_W0T7S1
   prot_pool → prot_W0T7S1  (cytoplasm)
   Genes: TLG2

271. usage_prot_W0T7S5
   prot_pool → prot_W0T7S5  (cytoplasm)
   Genes: TAT2

272. usage_prot_W0T7T2
   prot_pool → prot_W0T7T2  (cytoplasm)
   Genes: KLMA_10537

273. usage_prot_W0T7U1
   prot_pool → prot_W0T7U1  (cytoplasm)
   Genes: KLMA_20665

274. usage_prot_W0T7U4
   prot_pool → prot_W0T7U4  (cytoplasm)
   Genes: HGT1

275. usage_prot_W0T7V3
   prot_pool → prot_W0T7V3  (cytoplasm)
   Genes: ISW1

276. usage_prot_W0T7V7
   prot_pool → prot_W0T7V7  (cytoplasm)
   Genes: HIS7

277. usage_prot_W0T7V9
   prot_pool → prot_W0T7V9  (cytoplasm)
   Genes: DPP1

278. usage_prot_W0T7W5
   prot_pool → prot_W0T7W5  (cytoplasm)
   Genes: SMF2

279. usage_prot_W0T7W7
   prot_pool → prot_W0T7W7  (cytoplasm)
   Genes: MCH1

280. usage_prot_W0T7X7
   prot_pool → prot_W0T7X7  (cytoplasm)
   Genes: OXA1

281. usage_prot_W0T7Y2
   prot_pool → prot_W0T7Y2  (cytoplasm)
   Genes: MEU1

282. usage_prot_W0T7Y5
   prot_pool → prot_W0T7Y5  (cytoplasm)
   Genes: URA5

283. usage_prot_W0T7Z3
   prot_pool → prot_W0T7Z3  (cytoplasm)
   Genes: KYE1

284. usage_prot_W0T804
   prot_pool → prot_W0T804  (cytoplasm)
   Genes: MCR1

285. usage_prot_W0T805
   prot_pool → prot_W0T805  (cytoplasm)
   Genes: MET1

286. usage_prot_W0T809
   prot_pool → prot_W0T809  (cytoplasm)
   Genes: FAB1

287. usage_prot_W0T818
   prot_pool → prot_W0T818  (cytoplasm)
   Genes: LEU2

288. usage_prot_W0T827
   prot_pool → prot_W0T827  (cytoplasm)
   Genes: FRS1

289. usage_prot_W0T828
   prot_pool → prot_W0T828  (cytoplasm)
   Genes: GLY1

290. usage_prot_W0T830
   prot_pool → prot_W0T830  (cytoplasm)
   Genes: SER3

291. usage_prot_W0T846
   prot_pool → prot_W0T846  (cytoplasm)
   Genes: CCA1

292. usage_prot_W0T850
   prot_pool → prot_W0T850  (cytoplasm)
   Genes: CHD1

293. usage_prot_W0T853
   prot_pool → prot_W0T853  (cytoplasm)
   Genes: DUR3

294. usage_prot_W0T857
   prot_pool → prot_W0T857  (cytoplasm)
   Genes: MCH2

295. usage_prot_W0T867
   prot_pool → prot_W0T867  (cytoplasm)
   Genes: ODC2

296. usage_prot_W0T870
   prot_pool → prot_W0T870  (cytoplasm)
   Genes: STR3

297. usage_prot_W0T874
   prot_pool → prot_W0T874  (cytoplasm)
   Genes: FKS3

298. usage_prot_W0T883
   prot_pool → prot_W0T883  (cytoplasm)
   Genes: LSC1

299. usage_prot_W0T899
   prot_pool → prot_W0T899  (cytoplasm)
   Genes: LYS4

300. usage_prot_W0T8A1
   prot_pool → prot_W0T8A1  (cytoplasm)
   Genes: MET17

301. usage_prot_W0T8A2
   prot_pool → prot_W0T8A2  (cytoplasm)
   Genes: KLMA_30365

302. usage_prot_W0T8A7
   prot_pool → prot_W0T8A7  (cytoplasm)
   Genes: TRR1

303. usage_prot_W0T8A8
   prot_pool → prot_W0T8A8  (cytoplasm)
   Genes: ADE2

304. usage_prot_W0T8A9
   prot_pool → prot_W0T8A9  (cytoplasm)
   Genes: GSY2

305. usage_prot_W0T8B1
   prot_pool → prot_W0T8B1  (cytoplasm)
   Genes: LAC12

306. usage_prot_W0T8B6
   prot_pool → prot_W0T8B6  (cytoplasm)
   Genes: SPE2

307. usage_prot_W0T8B7
   prot_pool → prot_W0T8B7  (cytoplasm)
   Genes: MSW1

308. usage_prot_W0T8B8
   prot_pool → prot_W0T8B8  (cytoplasm)
   Genes: COQ7

309. usage_prot_W0T8C0
   prot_pool → prot_W0T8C0  (cytoplasm)
   Genes: KLMA_30562

310. usage_prot_W0T8C9
   prot_pool → prot_W0T8C9  (cytoplasm)
   Genes: ANP1

311. usage_prot_W0T8D0
   prot_pool → prot_W0T8D0  (cytoplasm)
   Genes: ARA1

312. usage_prot_W0T8D4
   prot_pool → prot_W0T8D4  (cytoplasm)
   Genes: SSC1

313. usage_prot_W0T8D8
   prot_pool → prot_W0T8D8  (cytoplasm)
   Genes: VMA3

314. usage_prot_W0T8E6
   prot_pool → prot_W0T8E6  (cytoplasm)
   Genes: PLT5

315. usage_prot_W0T8E7
   prot_pool → prot_W0T8E7  (cytoplasm)
   Genes: CYB2

316. usage_prot_W0T8E9
   prot_pool → prot_W0T8E9  (cytoplasm)
   Genes: TAD2

317. usage_prot_W0T8F1
   prot_pool → prot_W0T8F1  (cytoplasm)
   Genes: ACS1

318. usage_prot_W0T8F2
   prot_pool → prot_W0T8F2  (cytoplasm)
   Genes: QRI1

319. usage_prot_W0T8F4
   prot_pool → prot_W0T8F4  (cytoplasm)
   Genes: ARI1

320. usage_prot_W0T8F6
   prot_pool → prot_W0T8F6  (cytoplasm)
   Genes: STL1

321. usage_prot_W0T8F8
   prot_pool → prot_W0T8F8  (cytoplasm)
   Genes: ALD6

322. usage_prot_W0T8G3
   prot_pool → prot_W0T8G3  (cytoplasm)
   Genes: AAH1

323. usage_prot_W0T8G4
   prot_pool → prot_W0T8G4  (cytoplasm)
   Genes: FTR1

324. usage_prot_W0T8G6
   prot_pool → prot_W0T8G6  (cytoplasm)
   Genes: SAC1

325. usage_prot_W0T8G7
   prot_pool → prot_W0T8G7  (cytoplasm)
   Genes: BTS1

326. usage_prot_W0T8H6
   prot_pool → prot_W0T8H6  (cytoplasm)
   Genes: SUR2

327. usage_prot_W0T8H7
   prot_pool → prot_W0T8H7  (cytoplasm)
   Genes: GPI2

328. usage_prot_W0T8I1
   prot_pool → prot_W0T8I1  (cytoplasm)
   Genes: PRO1

329. usage_prot_W0T8I5
   prot_pool → prot_W0T8I5  (cytoplasm)
   Genes: ALD2

330. usage_prot_W0T8I7
   prot_pool → prot_W0T8I7  (cytoplasm)
   Genes: MOT1

331. usage_prot_W0T8J6
   prot_pool → prot_W0T8J6  (cytoplasm)
   Genes: YDC1

332. usage_prot_W0T8J7
   prot_pool → prot_W0T8J7  (cytoplasm)
   Genes: SET6